GCA_014931415.1 (dienerlab/2026_strain_course): NAD salvage pathway II (PNC IV cycle)
Organism: an organism or community that the file does not name
4 reactions and 4 genes.

1. NAD+ phosphohydrolase (rxn00076_c0), EC 3.6.1.22
   H2O + NAD -> 2 H+ + AMP + Nicotinamide ribonucleotide  (cytosol)
   Genes: CP063121_1_14 or CP063121_1_643 or CP063121_1_768

2. ATP:nicotinamide-nucleotide adenylyltransferase (rxn00105_c0), EC 2.7.7.1
   ATP + Nicotinamide ribonucleotide <-> PPi + NAD  (cytosol)
   Genes: CP063121_1_627

3. Deamino-NAD+ nucleotidohydrolase (rxn02154_c0), EC 3.6.1.22
   H2O + Deamido-NAD -> 2 H+ + AMP + Nicotinate ribonucleotide  (cytosol)
   Genes: CP063121_1_14 or CP063121_1_643 or CP063121_1_768

4. ATP:nicotinamide-nucleotide adenylyltransferase (rxn02155_c0), EC 2.7.7.1
   ATP + Nicotinate ribonucleotide <-> PPi + Deamido-NAD  (cytosol)
   Genes: CP063121_1_627